Pathway: Nucleotide excision repair - Staphylococcus aureus subsp. aureus SA268 (CA-MRSA)
KEGG pathway saug03420
Organism: Staphylococcus aureus subsp. aureus SA268 (CA-MRSA) (Prokaryotes > Bacteria > Bacilli > Staphylococcus)
Genes are placed on KEGG's reference pathway by orthology. The organism may not use every step.
Class: Genetic Information Processing > Replication and repair

[Genes]
  SA268_0455: putative transcription-repair coupling factor [K03723; EC 5.6.2.4]
  uvrA (SA268_0710): excinuclease ABC subunit A [K03701]
  uvrB (SA268_0709): excinuclease ABC subunit B [K03702]
  uvrC (SA268_1035): putative excinuclease ABC subunit C [K03703]
  pcrA (SA268_1902): ATP-dependent DNA helicase [K03657; EC 5.6.2.4]
  polA (SA268_1638): DNA polymerase I [K02335; EC 2.7.7.7]
  lig (SA268_1901): DNA ligase [K01972; EC 6.5.1.2]
